Methane metabolism - Clostridium perfringens SM101
KEGG pathway cpr00680
Organism: Clostridium perfringens SM101 (Prokaryotes > Bacteria > Clostridia > Clostridium)
Genes are placed on KEGG's reference pathway by orthology. The organism may not use every step.
Class: Metabolism > Energy metabolism

[Formaldehyde assimilation, ribulose monophosphate pathway (module M00345, partly present)]
1. D-Ribulose 5-phosphate + Formaldehyde => D-arabino-Hex-3-ulose 6-phosphate. Reaction R05338. No gene is listed for this step.
2. D-arabino-Hex-3-ulose 6-phosphate => D-Fructose 6-phosphate. Reaction R05339. No gene is listed for this step.
3. D-Fructose 6-phosphate => D-Fructose 1,6-bisphosphate. ATP + D-Fructose 6-phosphate <=> ADP + D-Fructose 1,6-bisphosphate (R00756, EC 2.7.1.11). Catalysed by 6-phosphofructokinase 1: pfkA (CPR_0341); ATP-dependent phosphofructokinase / diphosphate-dependent phosphofructokinase: CPR_1203, CPR_1446.
4. D-Fructose 1,6-bisphosphate <=> D-Glyceraldehyde 3-phosphate. D-Fructose 1,6-bisphosphate <=> Glycerone phosphate + D-Glyceraldehyde 3-phosphate (R01068, EC 4.1.2.13). Catalysed by fructose-bisphosphate aldolase, class II: fba (CPR_1350).

[Further reactions]
  Glycine => L-Serine. 5,10-Methylenetetrahydrofolate + Glycine + H2O <=> Tetrahydrofolate + L-Serine (R00945, EC 2.1.2.1). Catalysed by glycine hydroxymethyltransferase: glyA (CPR_1895).
  2-Phospho-D-glycerate <=> Phosphoenolpyruvate. 2-Phospho-D-glycerate <=> Phosphoenolpyruvate + H2O (R00658, EC 4.2.1.11). Catalysed by enolase 1/2/3: eno (CPR_1295).
  Phosphoenolpyruvate => Oxaloacetate. Orthophosphate + Oxaloacetate <=> H2O + Phosphoenolpyruvate + CO2 (R00345, EC 4.1.1.31). Catalysed by phosphoenolpyruvate carboxylase: ppcA (CPR_1157).
  Acetate <=> Acetyl phosphate. ATP + Acetate <=> ADP + Acetyl phosphate (R00315, EC 2.7.2.1). Catalysed by acetate kinase: ackA_1 (CPR_0206), ackA_2 (CPR_1695).
  Acetyl phosphate <=> Acetyl-CoA. Acetyl-CoA + Orthophosphate <=> CoA + Acetyl phosphate (R00230, EC 2.3.1.8). Catalysed by phosphate acetyltransferase: pta (CPR_1696).
  (2R)-O-Phospho-3-sulfolactate => (2R)-3-Sulfolactate. (2R)-O-Phospho-3-sulfolactate + H2O <=> (2R)-3-Sulfolactate + Orthophosphate (R05789, EC 3.1.3.71). Catalysed by 2-phosphosulfolactate phosphatase: comB (CPR_2562).
  3-Phospho-D-glycerate => 3-Phosphonooxypyruvate. 3-Phospho-D-glycerate + NAD+ <=> 3-Phosphonooxypyruvate + NADH + H+ (R01513, EC 1.1.1.95). Catalysed by D-3-phosphoglycerate dehydrogenase / 2-oxoglutarate reductase: CPR_0064.
  CO2 <=> CO. CO + H2O + 2 Oxidized ferredoxin <=> CO2 + 2 Reduced ferredoxin + 2 H+ (R07157, EC 1.2.7.4). Catalysed by anaerobic carbon-monoxide dehydrogenase iron sulfur subunit: narB (CPR_1766).
  L-Serine => 5,10-Methylenetetrahydromethanopterin. L-Serine + 5,6,7,8-Tetrahydromethanopterin <=> 5,10-Methylenetetrahydromethanopterin + Glycine + H2O (R09099, EC 2.1.2.1). Catalysed by glycine hydroxymethyltransferase: glyA.
  2-Phospho-D-glycerate <=> 3-Phospho-D-glycerate (R01518, EC 5.4.2.12). Catalysed by 2,3-bisphosphoglycerate-independent phosphoglycerate mutase: gpmI (CPR_1298).
